Dipeptidases in Saccharomyces cerevisiae S288C
Subsystem of The Consensus Genome-Scale Metabolic Model of Yeast (hongzhonglu/digital_cell_course), a genome-scale metabolic model of Saccharomyces cerevisiae S288C. It holds 9 reactions.

1. dipeptidase (r_4362), EC 3.4.13.18
   H2O + Gly-Met -> L-methionine + L-glycine  (vacuole)
   Note: added after the Biolog update (PR #149); rhea:37323;Gly-Met_N Source

2. dipeptidase (r_4386), EC 3.4.13.18
   H2O + Ala-Asp -> L-aspartate + L-alanine  (vacuole)
   Note: added after the Biolog update (PR #149); rhea:37267;Ala-Asp_N Source

3. L-alanyl-gamma-L-glutamate peptidase (r_4409), EC 3.4.13.18
   H2O + Ala-Glu -> L-glutamate + L-alanine  (vacuole)
   Note: added after the Biolog update (PR #149); rhea:29335;Ala-Glu_N Source

4. cytosol nonspecific dipeptidase (r_4414), EC 3.4.13.18
   H2O + Ala-Gln -> L-glutamine + L-alanine  (vacuole)
   Note: added after the Biolog update (PR #149); rhea:37275;Ala-Gln_N Source

5. Cytosol non-specific dipeptidase (r_4415), EC 3.4.13.18
   H2O + Ala-His -> L-histidine + L-alanine  (vacuole)
   Note: added after the Biolog update (PR #149); rhea:37283;Ala-His_N Source

6. Cytosol non-specific dipeptidase (r_4416), EC 3.4.13.18
   H2O + Ala-Thr -> L-alanine + L-threonine  (vacuole)
   Note: added after the Biolog update (PR #149); rhea:37299;Ala-Thr_N Source

7. Cytosol non-specific dipeptidase (r_4417), EC 3.4.13.18
   H2O + Gly-Asn -> L-asparagine + L-glycine  (vacuole)
   Note: added after the Biolog update (PR #149); rhea:37307;Gly-Asn_N Source

8. Cytosol non-specific dipeptidase (r_4418), EC 3.4.13.18
   H2O + Gly-Gln -> L-glutamine + L-glycine  (vacuole)
   Note: added after the Biolog update (PR #149); rhea:37315;Gly-Gln_N Source

9. cytosol nonspecific dipeptidase (r_4439), EC 3.4.13.18
   H2O + Gly-Glu -> L-glutamate + L-glycine  (vacuole)
   Note: added after the Biolog update (PR #149); rhea:36463;Gly-Glu_N Source